Folate biosynthesis in an organism or community that the file does not name
Subsystem of EintestinalisATCC50506 (maureencarey/paradigm), a genome-scale metabolic model of an organism or community that the file does not name. It holds 3 reactions and 1 gene.
The model file names no subsystems; reactions are grouped by the subsystem or pathway that their identifiers have in BiGG, VMH, KEGG or MetaCyc, so a group may be only a fragment of its pathway.

reaction | equation | compartment | EC | gene rule | PMID
Dihydrofolate:NAD+ oxidoreductase | Folate + H+ + NADH → 7,8-Dihydrofolate + NAD+ | cytosol | 1.5.1.3 | Eint_010050-t26_1-p1 | -
5,6,7,8-Tetrahydrofolate:NAD+ oxidoreductase | Folate + 2 H+ + 2 NADH → 2 NAD+ + 5,6,7,8-Tetrahydrofolate | cytosol | 1.5.1.3 | Eint_010050-t26_1-p1 | -
5,6,7,8-Tetrahydrofolate:NADP+ oxidoreductase | Folate + 2 H+ + 2 NADPH → 2 NADP+ + 5,6,7,8-Tetrahydrofolate | cytosol | 1.5.1.3 | Eint_010050-t26_1-p1 | -